Rectum.out.p_ctg.gfa.seq.fa.len.circular.fa.160 (ParkinsonLab/ChickenGIT_modeling): pyrimidine ribonucleosides degradation
Organism: an organism or community that the file does not name
5 reactions and 1 gene.

- H2O + H+ + Cytidine -> NH3 + Uridine in the cytosol. Cytidine aminohydrolase (EC 3.5.4.5, 3.5.4.14), no gene assigned.
- Phosphate + Uridine <-> Uracil + Ribose 1-phosphate in the cytosol. Uridine:phosphate alpha-D-ribosyltransferase (EC 2.4.2.2, 2.4.2.3), encoded by Rectum_out_p_ctg_gfa_seq_fa_len_circular_1667709_1668977.
- Ribose 1-phosphate + 5-FU <-> Phosphate + 5-Fluorouridine in the cytosol. 5-fluorouridine:phosphate alpha-D-ribosyltransferase (EC 2.4.2.2, 2.4.2.3), encoded by Rectum_out_p_ctg_gfa_seq_fa_len_circular_1667709_1668977.
- H2O + H+ + Deoxycytidine -> NH3 + Deoxyuridine in the cytosol. Deoxycytidine aminohydrolase (EC 3.5.4.5, 3.5.4.14), no gene assigned.
- H2O + H+ + 5'-Deoxy-5-fluorocytidine -> NH3 + Doxifluridine in the cytosol. 5'-deoxy-5-fluorocytidine aminohydrolase (EC 3.5.4.5, 3.5.4.14), no gene assigned.